Phenylalanine metabolism in an organism or community that the file does not name
Subsystem of Unknown_SEED_model (felipeg210303/B.-subtilis-FBA), a genome-scale metabolic model of an organism or community that the file does not name. It holds 4 reactions and 5 genes.
The model file names no subsystems; reactions are grouped by the subsystem or pathway that their identifiers have in BiGG, VMH, KEGG or MetaCyc, so a group may be only a fragment of its pathway.

1. (S)-3-hydroxyacyl-CoA:NAD+ oxidoreductase (rxn04750), EC 1.1.1.35
   NAD + (3S)-3-Hydroxyadipyl-CoA ⇌ NADH + H+ + 3-Oxoadipyl-CoA  (cytosol)
   Genes: peg.3289

2. Phenethylamine:oxygen oxidoreductase (deaminating) (rxn01903), EC 1.4.3.4
   H2O + O2 + Phenethylamine → NH3 + H2O2 + alpha-Tolualdehyde  (cytosol)
   Genes: GROWMATCH

3. 2-phenylacetamide amidohydrolase (rxn01843), EC 3.5.1.4
   H2O + H+ + 2-Phenylacetamide ⇌ NH3 + PACT  (cytosol)
   Genes: peg.1359

4. L-Phenylalanine:2-oxoglutarate aminotransferase (rxn00493), EC 2.6.1.1, 2.6.1.9
   2-Oxoglutarate + L-Phenylalanine ⇌ L-Glutamate + Phenylpyruvate  (cytosol)
   Genes: (peg.2266) or (peg.957)

Genes: peg.3289, GROWMATCH, peg.1359, peg.2266, peg.957